Path2Models BMID000000142740: Taurine and hypotaurine metabolism
Organism: Bacillus thuringiensis serovar thuringiensis str. IS5056
4 reactions and 7 genes.
The model assigns no subsystems; reactions are grouped by the KEGG pathway of their KEGG reaction, so a group may be only a fragment of its pathway. Arrows are two-way because the pipeline did not curate directions.

reaction | equation | compartment | EC | gene rule | PMID
MNXR621_i: L-Alanine:NAD+ oxidoreductase (deaminating) | H2O + L-alanine zwitterion + NAD(+) ⇌ H(+) + NADH(2-) + NH4(+) + pyruvate | intracellular | 1.4.1.1 | H175_ch0518 or H175_ch4719 | -
MNXR32818_i: L-glutamate:NAD+ oxidoreductase (deaminating) | H2O + NAD(+) + L-glutamate ⇌ H(+) + NADH(2-) + NH4(+) + 2-oxoglutarate | intracellular | 1.4.1.2, 1.4.1.3, 1.4.1.4 | H175_ch1435 or H175_ch0455 or H175_ch1490 | -
MNXR4502_i: acetyl-CoA:phosphate acetyltransferase | CoA + acetyl phosphate(2-) ⇌ acetyl-CoA(4-) + phosphate | intracellular | 2.3.1.8 | H175_ch5518 | -
MNXR390_i: ATP:acetate phosphotransferase | acetyl phosphate(2-) + ADP ⇌ acetate + ATP | intracellular | 2.7.2.1, 2.7.2.15 | H175_ch4734 | -